Cardiolipin Biosynthesis CL(14:1(9Z)/16:0/16:0/16:0) (PW010989)

Organism: Saccharomyces cerevisiae S288C
Source: YMDB

Proteins:
Probable 1-acyl-sn-glycerol-3-phosphate acyltransferase (SLC1, YDL052C, P33333); Glycerol-3-phosphate O-acyltransferase 1 (GPT1, YBL011W, P32784); Glycerol-3-phosphate O-acyltransferase 2 (GPT2, YKR067W, P36148); Lysophospholipid acyltransferase (ALE1, YOR175C, Q08548); CDP-diacylglycerol--glycerol-3-phosphate 3-phosphatidyltransferase (PGS1, YCL004W, P25578); Phosphatidate cytidylyltransferase (CDS1, YBR029C, P38221); Cardiolipin synthase (CRD1, YDL142C, Q07560); Lipase 5 (TGL5, YOR081C, Q12043); Lipase 4 (TGL4, YKR089C, P36165); Phosphatidylglycerophosphatase GEP4, mitochondrial (GEP4, YHR100C, P38812); Taz1p (N1NWI7); Cld1p (N1P9W4); Mitochondrial distribution and morphology protein 35 (MDM35, YKL053C-A, O60200); Mitochondrial distribution and morphology protein 10 (MDM10, YAL010C, P18409); Maintenance of mitochondrial morphology protein 1 (MMM1, YLL006W, P41800); Mitochondrial distribution and morphology protein 34 (MDM34, YGL219C, P53083); Phosphatidate cytidylyltransferase, mitochondrial (TAM41, YGR046W, P53230); Protein UPS1, mitochondrial (UPS1, YLR193C, Q05776); Lysophosphatidic acid:oleoyl-CoA acyltransferase 1 (LOA1, YPR139C, Q06508); Mitochondrial distribution and morphology protein 12 (MDM12, YOL009C, Q92328)

Metabolites:
Coenzyme A; Glycerol 3-phosphate; Pyrophosphate; LPA(16:0/0:0); Cytidine triphosphate; Palmityl-CoA; Dihydroxyacetone phosphate; Cytidine monophosphate; NADPH; NADP; hexadec-2-enoyl-CoA; palmitoyl-CoA; hydron; water; phosphate; PA(14:1(9Z)/16:0); PA(16:0/16:1(9Z)); CL(14:1(9Z)/16:0/16:0/16:0); 1-MLCL(0:0/16:0/16:0/16:0); 2-MLCL(16:0/16:0/16:0/0:0); CDP-DG(14:1(9Z)/16:0); CDP-DG(16:0/16:0); PGP(14:1(9Z)/16:0); PG(14:1(9Z)/16:0); Glycerone phosphate

Reactions of these enzymes among the pathway's metabolites:
1. PA(14:1(9Z)/16:0) + Hydrogen Ion + Cytidine triphosphate => Pyrophosphate + CDP-DG(14:1(9Z)/16:0); enzyme: Phosphatidate cytidylyltransferase (CDS1), Phosphatidate cytidylyltransferase, mitochondrial (TAM41)
2. CDP-DG(14:1(9Z)/16:0) + Glycerol 3-phosphate => PGP(14:1(9Z)/16:0) + Hydrogen Ion + Cytidine monophosphate; enzyme: CDP-diacylglycerol--glycerol-3-phosphate 3-phosphatidyltransferase (PGS1)
3. PGP(14:1(9Z)/16:0) + Water => Phosphate + PG(14:1(9Z)/16:0); enzyme: Phosphatidylglycerophosphatase GEP4, mitochondrial (GEP4)
4. PG(14:1(9Z)/16:0) + CDP-DG(16:0/16:0) => Cytidine monophosphate + Hydrogen Ion + CL(14:1(9Z)/16:0/16:0/16:0); enzyme: Cardiolipin synthase (CRD1)
5. CL(14:1(9Z)/16:0/16:0/16:0) => 1-MLCL(0:0/16:0/16:0/16:0); enzyme: Cld1p (N1P9W4)
6. 2-MLCL(16:0/16:0/16:0/0:0) => CL(14:1(9Z)/16:0/16:0/16:0); enzyme: Taz1p (N1NWI7)